742766.3 (emmamglass/ProbioticsAndWomensHealth): Galactose metabolism
Organism: Dysgonomonas gadei ATCC BAA-286
18 reactions and 51 genes.
The model file names no subsystems; reactions are grouped by the subsystem or pathway that their identifiers have in BiGG, VMH, KEGG or MetaCyc, so a group may be only a fragment of its pathway.
Identifiers like cthd:CDO33_01910 are KEGG genes, often of other species, which seem to stand in for this genome's matching genes.

reaction | equation | compartment | EC | gene rule | PMID
rxn33560_c: Stachyose Fructohydrolase | Stachyose + H2O <=> Manninotriose + D-Fructose | cytosol | 3.2.1.26 | cthd:CDO33_01910 or kpj:N559_3834 or bcel:BcellWH2_01342 or mict:FIU95_14215 | -
rxn33488_c: Sucrose Alpha-Glucohydrolase | H2O + Sucrose <=> D-Fructose + ALPHA-D-GLUCOSE | cytosol | 3.2.1.10, 3.2.1.20, 3.2.1.26 | cthd:CDO33_01910 or gwc:GWCH70_0704 or bth:BT_3294 or pgs:CPT03_21495 or dys:G7050_08335 or kpj:N559_3834 or bxy:BXY_19700 or bcel:BcellWH2_03180 or pdi:BDI_3129 or dys:G7050_02475 or bdo:EL88_24865 or pbj:VN24_13745 or bcel:BcellWH2_01342 or pek:FFJ24_000970 or mict:FIU95_14215 or ruf:TH63_00410 or ada:A5CPEGH6_07190 or nko:Niako_2424 or fcr:HYN56_19380 | -
rxn31954_c: Raffinose Fructohydrolase | Melitose + H2O <=> Melibiose + D-Fructose | cytosol | 3.2.1.26 | cthd:CDO33_01910 or kpj:N559_3834 or bcel:BcellWH2_01342 or mict:FIU95_14215 | -
rxn15139_c: Melibiose Galactohydrolase | H2O + Melibiose <=> alpha-D-Galactose + ALPHA-D-GLUCOSE | cytosol | 3.2.1.22 | dori:FH5T_07695 or bxy:BXY_26080 or orh:Ornrh_1411 or bvu:BVU_0746 or bxy:BXY_26070 or scn:Solca_1514 | -
rxn38342_c: R06070 | H2O + Melitose <=> Sucrose + alpha-D-Galactose | cytosol | 3.2.1.-, 3.2.1.22 | dori:FH5T_07695 or bxy:BXY_26080 or orh:Ornrh_1411 or bvu:BVU_0746 or bxy:BXY_26070 or scn:Solca_1514 | -
rxn38341_c: R03634 | H2O + Stachyose <=> Melitose + alpha-D-Galactose | cytosol | 3.2.1.22 | dori:FH5T_07695 or bxy:BXY_26080 or orh:Ornrh_1411 or bvu:BVU_0746 or bxy:BXY_26070 or scn:Solca_1514 | -
rxn35560_c: Lactose galactohydrolase | beta-Lactose + H2O <=> beta D-Galactose + ALPHA-D-GLUCOSE | cytosol | 3.2.1.108 | grc:GI584_08315 or fmg:HYN48_03960 or psac:PSM36_0949 or vbh:CMV30_06060 or tfo:BFO_0300 or alus:STSP2_02529 or dys:G7050_00520 or ttj:TTHB032 or dys:G7050_15035 or fcm:BIW12_10455 or pbas:SMSP2_00788 or dys:G7050_04545 or gma:AciX8_2235 or psn:Pedsa_3402 or ttf:THTE_2820 or dys:G7050_14005 or nia:A8C56_11315 or lrs:PX52LOC_03356 or dys:G7050_08350 | -
rxn34778_c: Manninotriose Galactohydrolase | H2O + Manninotriose <=> Galactose + Melibiose | cytosol | 3.2.1.22 | dori:FH5T_07695 or bxy:BXY_26080 or orh:Ornrh_1411 or bvu:BVU_0746 or bxy:BXY_26070 or scn:Solca_1514 | -
rxn34772_c: Galactosylglycerol Galactohydrolase | Galactosylglycerol + H2O <=> Glycerol + Galactose | cytosol | 3.2.1.22 | dori:FH5T_07695 or bxy:BXY_26080 or orh:Ornrh_1411 or bvu:BVU_0746 or bxy:BXY_26070 or scn:Solca_1514 | -
rxn34777_c: Melibiitol Galactohydrolase | Melibiitol + H2O <=> Sorbitol + Galactose | cytosol | 3.2.1.22 | dori:FH5T_07695 or bxy:BXY_26080 or orh:Ornrh_1411 or bvu:BVU_0746 or bxy:BXY_26070 or scn:Solca_1514 | -
rxn34769_c: Epimelibiose Galactohydrolase | Epimelibiose + H2O <=> D-Mannose + Galactose | cytosol | 3.2.1.22 | dori:FH5T_07695 or bxy:BXY_26080 or orh:Ornrh_1411 or bvu:BVU_0746 or bxy:BXY_26070 or scn:Solca_1514 | -
rxn34779_c: 3-O-Alpha-D-Galactosyl-1D-Myo-Inositol Galactohydrolase | Galactinol + H2O <=> Galactose + L-Inositol | cytosol | 3.2.1.22 | dori:FH5T_07695 or bxy:BXY_26080 or orh:Ornrh_1411 or bvu:BVU_0746 or bxy:BXY_26070 or scn:Solca_1514 | -
rxn34770_c: ATP:D-galactose 1-phosphotransferase | ATP + Galactose <=> D-Galactose 1-phosphate + ADP + H+ | cytosol | 2.7.1.6 | dys:G7050_10295 | -
rxn38829_c: 4-epimerase | UDP-glucose <=> UDP-galactose | cytosol | 5.1.3.2 | thf:MA03_04450 or och:CES85_0751 or pet:PEIBARAKI_6734 or dys:G7050_10580 or buq:AC233_03335 | -
rxn32803_c: CTP:D-Tagatose 6-phosphate 1-phosphotransferase | D-Tagatose 6-phosphate + CTP <=> CDP + D-Tagatose 1,6-biphosphate + H+ | cytosol | 2.7.1.11 | dys:G7050_13050 | -
rxn32571_c: ITP:D-Tagatose 6-phosphate 1-phosphotransferase | ITP + D-Tagatose 6-phosphate <=> H+ + IDP + D-Tagatose 1,6-biphosphate | cytosol | 2.7.1.11 | dys:G7050_13050 | -
rxn32492_c: UTP:D-Tagatose 6-phosphate 1-phosphotransferase | UTP + D-Tagatose 6-phosphate <=> UDP + H+ + D-Tagatose 1,6-biphosphate | cytosol | 2.7.1.11 | dys:G7050_13050 | -
rxn33087_c: ATP:D-tagatose-6-phosphate 1-phosphotransferase | ATP + D-Tagatose 6-phosphate <=> ADP + H+ + D-Tagatose 1,6-biphosphate | cytosol | 2.7.1.11, 2.7.1.144, 2.7.1.56 | dys:G7050_13050 | -